Valine, leucine, and isoleucine metabolism in an organism or community that the file does not name
Subsystem of NT5032 (franciscozorrilla/melanie_screen_GEMs), a genome-scale metabolic model of an organism or community that the file does not name. It holds 4 reactions and 2 genes.
The model file names no subsystems; reactions are grouped by the subsystem or pathway that their identifiers have in BiGG, VMH, KEGG or MetaCyc, so a group may be only a fragment of its pathway.

- 2-Oxoglutarate + L-Isoleucine <=> (S)-3-Methyl-2-oxopentanoate + L-Glutamate in the cytosol. Isoleucine transaminase (EC 2.6.1.42), encoded by NZ_CP075979_1_1681.
- 2-Oxoglutarate + L-Leucine <=> 4-Methyl-2-oxopentanoate + L-Glutamate in the cytosol. Leucine transaminase (EC 2.6.1.67), encoded by NZ_CP075979_1_1681.
- 2-Oxoglutarate + L-Valine <=> 3-Methyl-2-oxobutanoate + L-Glutamate in the cytosol. Valine transaminase (EC 2.6.1.6), encoded by NZ_CP075979_1_1681.
- L-Threonine => 2-Oxobutanoate + Ammonium in the cytosol. L-threonine deaminase (EC 4.3.1.19), encoded by NZ_CP075979_1_1312.